Transport in Homo sapiens (part 8 of 100)
Subsystem of EC_HMR (SysBioChalmers/EnzymeConstrained_humanModels), a genome-scale metabolic model of Homo sapiens. It holds 22879 reactions.
The model file names no subsystems; reactions are grouped by the subsystem or pathway that their identifiers have in BiGG, VMH, KEGG or MetaCyc, so a group may be only a fragment of its pathway.

- H+ [cytosol] + NADPH [cytosol] + uracil [cytosol] + 0.000208855 prot_Q12882 [peroxisome] → 5,6-Dihydrouracil [cytosol] + NADP+ [cytosol]. (reversible) (No1), no gene assigned.
- 5,6-Dihydrouracil [cytosol] + NADP+ [cytosol] + 0.000208855 prot_Q12882 [peroxisome] → H+ [cytosol] + NADPH [cytosol] + uracil [cytosol]. (No1), no gene assigned.
- pmet_HMR_4579 [cytosol] + 2.61729e-05 prot_Q16831 [peroxisome] → ribose-1-phosphate [cytosol] + uracil [cytosol]. (No2), no gene assigned.
- 2.89352e-07 prot_Q9GZX7 [peroxisome] + pmet_HMR_4580 [cytosol] → NH3 [cytosol] + uridine [cytosol]. (No1), no gene assigned.
- 2.73078e-07 prot_P32320 [peroxisome] + pmet_HMR_4580 [cytosol] → NH3 [cytosol] + uridine [cytosol]. (No2), no gene assigned.
- pmet_HMR_4580 [cytosol] + 2.89352e-07 prot_Q8WW27 [peroxisome] → NH3 [cytosol] + uridine [cytosol]. (No3), no gene assigned.
- 2.86074e-07 prot_Q8TCD5 [peroxisome] + pmet_HMR_4642 [cytosol] → deoxyuridine [cytosol] + Pi [cytosol]. (No1), no gene assigned.
- 2.86074e-07 prot_Q9NPB1 [peroxisome] + pmet_HMR_4642 [cytosol] → deoxyuridine [cytosol] + Pi [cytosol]. (No2), no gene assigned.
- 2.68709e-06 prot_Q9BY32 [peroxisome] + pmet_HMR_4643 [mitochondria] → dUMP [mitochondria] + PPi [mitochondria]. (No1), no gene assigned.
- ATP [mitochondria] + dUMP [mitochondria] + 5.78704e-05 prot_P23919 [peroxisome] → ADP [mitochondria] + dUDP [mitochondria]. (No1), no gene assigned.
- pmet_HMR_4643 [mitochondria] + 3.0292e-05 prot_P10234 [peroxisome] → dUMP [mitochondria] + PPi [mitochondria]. (No2), no gene assigned.
- 8.68056e-05 prot_Q9HA47 [peroxisome] + pmet_HMR_4676 [cytosol] → CMP [cytosol] + dUDP [cytosol]. (No1), no gene assigned.
- 8.68056e-05 prot_Q9BZX2 [peroxisome] + pmet_HMR_4676 [cytosol] → CMP [cytosol] + dUDP [cytosol]. (No2), no gene assigned.
- 8.68056e-05 prot_Q9NWZ5 [peroxisome] + pmet_HMR_4676 [cytosol] → CMP [cytosol] + dUDP [cytosol]. (No3), no gene assigned.
- 8.68056e-05 prot_Q9HA47 [peroxisome] + pmet_HMR_5299 [cytosol] → ADP [cytosol] + UMP [cytosol]. (No1), no gene assigned.
- 8.68056e-05 prot_Q9BZX2 [peroxisome] + pmet_HMR_5299 [cytosol] → ADP [cytosol] + UMP [cytosol]. (No2), no gene assigned.
- 8.68056e-05 prot_Q9NWZ5 [peroxisome] + pmet_HMR_5299 [cytosol] → ADP [cytosol] + UMP [cytosol]. (No3), no gene assigned.
- 8.68056e-05 prot_Q9HA47 [peroxisome] + pmet_HMR_5352 [cytosol] → dUDP [cytosol] + UMP [cytosol]. (No1), no gene assigned.
- 8.68056e-05 prot_Q9BZX2 [peroxisome] + pmet_HMR_5352 [cytosol] → dUDP [cytosol] + UMP [cytosol]. (No2), no gene assigned.
- 8.68056e-05 prot_Q9NWZ5 [peroxisome] + pmet_HMR_5352 [cytosol] → dUDP [cytosol] + UMP [cytosol]. (No3), no gene assigned.
- 0.000957854 prot_Q7LG56 [peroxisome] + pmet_HMR_5415 [mitochondria] → ADP [mitochondria] + mitothioredoxin [mitochondria]. (No1), no gene assigned.
- 0.000957854 prot_P10599 [peroxisome] + pmet_HMR_5415 [mitochondria] → ADP [mitochondria] + mitothioredoxin [mitochondria]. (No2), no gene assigned.
- 0.000957854 prot_P23921 [peroxisome] + pmet_HMR_5415 [mitochondria] → ADP [mitochondria] + mitothioredoxin [mitochondria]. (No3), no gene assigned.
- 0.000957854 prot_P31350 [peroxisome] + pmet_HMR_5415 [mitochondria] → ADP [mitochondria] + mitothioredoxin [mitochondria]. (No4), no gene assigned.
- 0.000957854 prot_Q7LG56 [peroxisome] + pmet_HMR_5416 [mitochondria] → GDP [mitochondria] + mitothioredoxin [mitochondria]. (No1), no gene assigned.
- 0.000957854 prot_P10599 [peroxisome] + pmet_HMR_5416 [mitochondria] → GDP [mitochondria] + mitothioredoxin [mitochondria]. (No2), no gene assigned.
- 0.000957854 prot_P23921 [peroxisome] + pmet_HMR_5416 [mitochondria] → GDP [mitochondria] + mitothioredoxin [mitochondria]. (No3), no gene assigned.
- 0.000957854 prot_P31350 [peroxisome] + pmet_HMR_5416 [mitochondria] → GDP [mitochondria] + mitothioredoxin [mitochondria]. (No4), no gene assigned.
- 5.96474e-06 prot_Q9NNW7 [peroxisome] + pmet_HMR_5417 [mitochondria] → mitothioredoxin [mitochondria] + NADP+ [mitochondria]. (No1), no gene assigned.
- 5.96474e-06 prot_Q86VQ6 [peroxisome] + pmet_HMR_5417 [mitochondria] → mitothioredoxin [mitochondria] + NADP+ [mitochondria]. (No2), no gene assigned.
- 5.96474e-06 prot_Q16881 [peroxisome] + pmet_HMR_5417 [mitochondria] → mitothioredoxin [mitochondria] + NADP+ [mitochondria]. (No3), no gene assigned.
- 0.000957854 prot_Q7LG56 [peroxisome] + pmet_HMR_6621 [mitochondria] → thioredoxin [mitochondria] + UTP [mitochondria]. (No1), no gene assigned.
- ADP [mitochondria] + UTP [mitochondria] + 2.51915e-07 prot_O00746 [peroxisome] → ATP [mitochondria] + UDP [mitochondria]. (No1), no gene assigned.
- 0.000957854 prot_P10599 [peroxisome] + pmet_HMR_6621 [mitochondria] → thioredoxin [mitochondria] + UTP [mitochondria]. (No2), no gene assigned.
- 0.000957854 prot_P23921 [peroxisome] + pmet_HMR_6621 [mitochondria] → thioredoxin [mitochondria] + UTP [mitochondria]. (No3), no gene assigned.
- 0.000957854 prot_P31350 [peroxisome] + pmet_HMR_6621 [mitochondria] → thioredoxin [mitochondria] + UTP [mitochondria]. (No4), no gene assigned.
- 0.000957854 prot_Q7LG56 [peroxisome] + pmet_HMR_6622 [nucleus] → dUTP [nucleus] + H2O [nucleus] + oxidized thioredoxin [nucleus]. (No1), no gene assigned.
- ADP [nucleus] + dUTP [nucleus] + 2.51915e-07 prot_P15531 [peroxisome] → ATP [nucleus] + dUDP [nucleus]. (No1), no gene assigned.
- ATP [nucleus] + dUDP [nucleus] + 2.51915e-07 prot_P15531 [peroxisome] → ADP [nucleus] + dUTP [nucleus]. (reversible) (No1), no gene assigned.
- dUTP [nucleus] + H2O [nucleus] + 3.0292e-05 prot_P10234 [peroxisome] → dUMP [nucleus] + PPi [nucleus]. (No1), no gene assigned.
- 0.000957854 prot_P10599 [peroxisome] + pmet_HMR_6622 [nucleus] → dUTP [nucleus] + H2O [nucleus] + oxidized thioredoxin [nucleus]. (No2), no gene assigned.
- 0.000957854 prot_P23921 [peroxisome] + pmet_HMR_6622 [nucleus] → dUTP [nucleus] + H2O [nucleus] + oxidized thioredoxin [nucleus]. (No3), no gene assigned.
- 0.000957854 prot_P31350 [peroxisome] + pmet_HMR_6622 [nucleus] → dUTP [nucleus] + H2O [nucleus] + oxidized thioredoxin [nucleus]. (No4), no gene assigned.
- 2.35007e-07 prot_P14618 [peroxisome] + pmet_HMR_6627 [cytosol] → dTTP [cytosol] + pyruvate [cytosol]. (No1), no gene assigned.
- 2.35007e-07 prot_P30613 [peroxisome] + pmet_HMR_6627 [cytosol] → dTTP [cytosol] + pyruvate [cytosol]. (No2), no gene assigned.
- ATP [mitochondria] + H2O [mitochondria] + 2.68709e-06 prot_Q9BY32 [peroxisome] → AMP [mitochondria] + PPi [mitochondria]. (No1), no gene assigned.
- 4.62963e-06 prot_P49961 [peroxisome] + pmet_HMR_3999 [extracellular] → AMP [extracellular] + Pi [extracellular]. (No1), no gene assigned.
- 4.62963e-06 prot_O75355 [peroxisome] + pmet_HMR_3999 [extracellular] → AMP [extracellular] + Pi [extracellular]. (No2), no gene assigned.
- 4.62963e-06 prot_Q5MY95 [peroxisome] + pmet_HMR_3999 [extracellular] → AMP [extracellular] + Pi [extracellular]. (No3), no gene assigned.
- 4.62963e-06 prot_P49961 [peroxisome] + pmet_HMR_4061 [extracellular] → Pi [extracellular] + UDP [extracellular]. (No1), no gene assigned.
- 4.62963e-06 prot_O75355 [peroxisome] + pmet_HMR_4061 [extracellular] → Pi [extracellular] + UDP [extracellular]. (No2), no gene assigned.
- 4.62963e-06 prot_Q5MY95 [peroxisome] + pmet_HMR_4061 [extracellular] → Pi [extracellular] + UDP [extracellular]. (No3), no gene assigned.
- 1.15741e-06 prot_Q9Y5L3 [peroxisome] + pmet_HMR_4136 [extracellular] → GDP [extracellular] + Pi [extracellular]. (No1), no gene assigned.
- pmet_HMR_4136 [extracellular] + 0.00015873 prot_P50570 [peroxisome] → GDP [extracellular] + Pi [extracellular]. (No2), no gene assigned.
- pmet_HMR_4136 [extracellular] + 0.00015873 prot_O00429 [peroxisome] → GDP [extracellular] + Pi [extracellular]. (No3), no gene assigned.
- pmet_HMR_4136 [extracellular] + 0.00015873 prot_Q05193 [peroxisome] → GDP [extracellular] + Pi [extracellular]. (No4), no gene assigned.
- 4.62963e-06 prot_P49961 [peroxisome] + pmet_HMR_4136 [extracellular] → GDP [extracellular] + Pi [extracellular]. (No5), no gene assigned.
- 4.62963e-06 prot_O75355 [peroxisome] + pmet_HMR_4136 [extracellular] → GDP [extracellular] + Pi [extracellular]. (No6), no gene assigned.
- 0.000347222 prot_Q8WVQ1 [peroxisome] + pmet_HMR_4136 [extracellular] → GDP [extracellular] + Pi [extracellular]. (No7), no gene assigned.
- 7.25268e-08 prot_O75356 [peroxisome] + pmet_HMR_4136 [extracellular] → GDP [extracellular] + Pi [extracellular]. (No8), no gene assigned.
- 4.62963e-06 prot_Q5MY95 [peroxisome] + pmet_HMR_4136 [extracellular] → GDP [extracellular] + Pi [extracellular]. (No9), no gene assigned.
- 0.000347222 prot_Q9Y227 [peroxisome] + pmet_HMR_4136 [extracellular] → GDP [extracellular] + Pi [extracellular]. (No10), no gene assigned.
- 0.000347222 prot_O75354 [peroxisome] + pmet_HMR_4136 [extracellular] → GDP [extracellular] + Pi [extracellular]. (No11), no gene assigned.
- pmet_HMR_4136 [extracellular] + 0.00015873 prot_Q9UQ16 [peroxisome] → GDP [extracellular] + Pi [extracellular]. (No12), no gene assigned.
- pmet_HMR_4136 [extracellular] + 1.15741e-06 prot_Q05639 [peroxisome] → GDP [extracellular] + Pi [extracellular]. (No13), no gene assigned.
- pmet_HMR_4136 [extracellular] + 1.15741e-06 prot_Q7Z2Z2 [peroxisome] → GDP [extracellular] + Pi [extracellular]. (No14), no gene assigned.
- pmet_HMR_4136 [extracellular] + 1.15741e-06 prot_P68104 [peroxisome] → GDP [extracellular] + Pi [extracellular]. (No15), no gene assigned.
- pmet_HMR_4136 [extracellular] + 1.15741e-06 prot_Q969S9 [peroxisome] → GDP [extracellular] + Pi [extracellular]. (No16), no gene assigned.
- pmet_HMR_4136 [extracellular] + 1.15741e-06 prot_P13639 [peroxisome] → GDP [extracellular] + Pi [extracellular]. (No17), no gene assigned.
- pmet_HMR_4136 [extracellular] + 1.15741e-06 prot_Q96RP9 [peroxisome] → GDP [extracellular] + Pi [extracellular]. (No18), no gene assigned.
- pmet_HMR_4136 [extracellular] + 1.15741e-06 prot_P49411 [peroxisome] → GDP [extracellular] + Pi [extracellular]. (No19), no gene assigned.
- 8.68056e-05 prot_Q9HA47 [peroxisome] + pmet_HMR_4180 [cytosol] → ADP [cytosol] + CMP [cytosol]. (No1), no gene assigned.
- 8.68056e-05 prot_Q9BZX2 [peroxisome] + pmet_HMR_4180 [cytosol] → ADP [cytosol] + CMP [cytosol]. (No2), no gene assigned.
- 8.68056e-05 prot_Q9NWZ5 [peroxisome] + pmet_HMR_4180 [cytosol] → ADP [cytosol] + CMP [cytosol]. (No3), no gene assigned.
- pmet_HMR_4185 [cytosol] + 6.31313e-05 prot_O43252 [peroxisome] → adenylyl sulfate [cytosol] + PPi [cytosol]. (No1), no gene assigned.
- pmet_HMR_4185 [cytosol] + 6.31313e-05 prot_O95340 [peroxisome] → adenylyl sulfate [cytosol] + PPi [cytosol]. (No2), no gene assigned.
- 6.31313e-05 prot_O43252 [peroxisome] + pmet_HMR_4186 [cytosol] → ADP [cytosol] + PAPS [cytosol]. (No1), no gene assigned.
- 6.31313e-05 prot_O95340 [peroxisome] + pmet_HMR_4186 [cytosol] → ADP [cytosol] + PAPS [cytosol]. (No2), no gene assigned.
- 1.15741e-06 prot_Q9Y5L3 [peroxisome] + pmet_HMR_4342 [extracellular] → IMP [extracellular] + Pi [extracellular]. (No1), no gene assigned.
- 4.62963e-06 prot_P49961 [peroxisome] + pmet_HMR_4342 [extracellular] → IMP [extracellular] + Pi [extracellular]. (No2), no gene assigned.
- 4.62963e-06 prot_O75355 [peroxisome] + pmet_HMR_4342 [extracellular] → IMP [extracellular] + Pi [extracellular]. (No3), no gene assigned.
- 0.000347222 prot_Q8WVQ1 [peroxisome] + pmet_HMR_4342 [extracellular] → IMP [extracellular] + Pi [extracellular]. (No4), no gene assigned.
- 7.25268e-08 prot_O75356 [peroxisome] + pmet_HMR_4342 [extracellular] → IMP [extracellular] + Pi [extracellular]. (No5), no gene assigned.
- 4.62963e-06 prot_Q5MY95 [peroxisome] + pmet_HMR_4342 [extracellular] → IMP [extracellular] + Pi [extracellular]. (No6), no gene assigned.
- 0.000347222 prot_Q9Y227 [peroxisome] + pmet_HMR_4342 [extracellular] → IMP [extracellular] + Pi [extracellular]. (No7), no gene assigned.
- 0.000347222 prot_O75354 [peroxisome] + pmet_HMR_4342 [extracellular] → IMP [extracellular] + Pi [extracellular]. (No8), no gene assigned.
- ATP [mitochondria] + deoxyguanosine [mitochondria] + 0.00396825 prot_Q16854 [peroxisome] → ADP [mitochondria] + dGMP [mitochondria]. (No1), no gene assigned.
- 2.61729e-05 prot_O95045 [peroxisome] + pmet_HMR_4680 [cytosol] → deoxyuridine [cytosol] + Pi [cytosol]. (No1), no gene assigned.
- 2.61729e-05 prot_Q16831 [peroxisome] + pmet_HMR_4680 [cytosol] → deoxyuridine [cytosol] + Pi [cytosol]. (No2), no gene assigned.
- 2.86074e-07 prot_Q8TCD5 [peroxisome] + pmet_HMR_6626 [mitochondria] → deoxyuridine [mitochondria] + Pi [mitochondria]. (No1), no gene assigned.
- deoxyuridine [mitochondria] + dGTP [mitochondria] + 9.85028e-07 prot_O00142 [peroxisome] → dGDP [mitochondria] + dUMP [mitochondria]. (No1), no gene assigned.
- ATP [mitochondria] + deoxyuridine [mitochondria] + 9.85028e-07 prot_O00142 [peroxisome] → ADP [mitochondria] + dUMP [mitochondria]. (No1), no gene assigned.
- 2.86074e-07 prot_Q9NPB1 [peroxisome] + pmet_HMR_6626 [mitochondria] → deoxyuridine [mitochondria] + Pi [mitochondria]. (No2), no gene assigned.
- pmet_HMR_7160 [cytosol] + 9.88533e-06 prot_O60673 [peroxisome] → DNA [cytosol] + PPi [cytosol]. (No1), no gene assigned.
- pmet_HMR_7160 [cytosol] + 1.04822e-08 prot_Q14181 [peroxisome] → DNA [cytosol] + PPi [cytosol]. (No2), no gene assigned.
- pmet_HMR_7160 [cytosol] + 9.88533e-06 prot_O75417 [peroxisome] → DNA [cytosol] + PPi [cytosol]. (No3), no gene assigned.
- pmet_HMR_7160 [cytosol] + 3.75375e-07 prot_P28340 [peroxisome] → DNA [cytosol] + PPi [cytosol]. (No4), no gene assigned.
- pmet_HMR_7160 [cytosol] + 1.04822e-08 prot_P06746 [peroxisome] → DNA [cytosol] + PPi [cytosol]. (No5), no gene assigned.
- pmet_HMR_7160 [cytosol] + 1.04822e-08 prot_Q15054 [peroxisome] → DNA [cytosol] + PPi [cytosol]. (No6), no gene assigned.
- pmet_HMR_7160 [cytosol] + 9.88533e-06 prot_P56282 [peroxisome] → DNA [cytosol] + PPi [cytosol]. (No7), no gene assigned.
- pmet_HMR_7160 [cytosol] + 9.88533e-06 prot_Q9UNA4 [peroxisome] → DNA [cytosol] + PPi [cytosol]. (No8), no gene assigned.
- pmet_HMR_7160 [cytosol] + 9.88533e-06 prot_P09884 [peroxisome] → DNA [cytosol] + PPi [cytosol]. (No9), no gene assigned.
- pmet_HMR_7160 [cytosol] + 1.04822e-08 prot_P49005 [peroxisome] → DNA [cytosol] + PPi [cytosol]. (No10), no gene assigned.
- pmet_HMR_7160 [cytosol] + 1.04822e-08 prot_P40937 [peroxisome] → DNA [cytosol] + PPi [cytosol]. (No11), no gene assigned.
- pmet_HMR_7160 [cytosol] + 0.00154321 prot_Q5XG87 [peroxisome] → DNA [cytosol] + PPi [cytosol]. (No12), no gene assigned.
- pmet_HMR_7160 [cytosol] + 9.88533e-06 prot_Q9NR33 [peroxisome] → DNA [cytosol] + PPi [cytosol]. (No13), no gene assigned.
- pmet_HMR_7160 [cytosol] + 9.88533e-06 prot_Q9UBT6 [peroxisome] → DNA [cytosol] + PPi [cytosol]. (No14), no gene assigned.
- pmet_HMR_7160 [cytosol] + 9.88533e-06 prot_Q9NP87 [peroxisome] → DNA [cytosol] + PPi [cytosol]. (No15), no gene assigned.
- pmet_HMR_7160 [cytosol] + 9.88533e-06 prot_Q7Z5Q5 [peroxisome] → DNA [cytosol] + PPi [cytosol]. (No16), no gene assigned.
- pmet_HMR_7160 [cytosol] + 1.04822e-08 prot_Q9BQG0 [peroxisome] → DNA [cytosol] + PPi [cytosol]. (No17), no gene assigned.
- pmet_HMR_7160 [cytosol] + 9.88533e-06 prot_P54098 [peroxisome] → DNA [cytosol] + PPi [cytosol]. (No18), no gene assigned.
- pmet_HMR_7160 [cytosol] + 9.88533e-06 prot_Q9NRF9 [peroxisome] → DNA [cytosol] + PPi [cytosol]. (No19), no gene assigned.
- pmet_HMR_7160 [cytosol] + 1.04822e-08 prot_Q9UGP5 [peroxisome] → DNA [cytosol] + PPi [cytosol]. (No20), no gene assigned.
- pmet_HMR_7160 [cytosol] + 9.88533e-06 prot_Q9Y253 [peroxisome] → DNA [cytosol] + PPi [cytosol]. (No21), no gene assigned.
- pmet_HMR_7160 [cytosol] + 1.04822e-08 prot_Q9Y2S7 [peroxisome] → DNA [cytosol] + PPi [cytosol]. (No22), no gene assigned.
- pmet_HMR_7160 [cytosol] + 9.88533e-06 prot_Q07864 [peroxisome] → DNA [cytosol] + PPi [cytosol]. (No23), no gene assigned.
- pmet_HMR_7160 [cytosol] + 9.88533e-06 prot_Q9UHN1 [peroxisome] → DNA [cytosol] + PPi [cytosol]. (No24), no gene assigned.
- pmet_HMR_7161 [cytosol] + 4.62963e-07 prot_P52435 [peroxisome] → PPi [cytosol] + RNA [cytosol]. (No1), no gene assigned.
- pmet_HMR_7161 [cytosol] + 1.26839e-06 prot_Q9NW08 [peroxisome] → PPi [cytosol] + RNA [cytosol]. (No2), no gene assigned.
- pmet_HMR_7161 [cytosol] + 4.62963e-07 prot_Q6ZS17 [peroxisome] → PPi [cytosol] + RNA [cytosol]. (No3), no gene assigned.
- pmet_HMR_7161 [cytosol] + 1.26839e-06 prot_P30876 [peroxisome] → PPi [cytosol] + RNA [cytosol]. (No4), no gene assigned.
- pmet_HMR_7161 [cytosol] + 4.62963e-07 prot_Q9NVU0 [peroxisome] → PPi [cytosol] + RNA [cytosol]. (No5), no gene assigned.
- pmet_HMR_7161 [cytosol] + 4.62963e-07 prot_Q9P1U0 [peroxisome] → PPi [cytosol] + RNA [cytosol]. (No6), no gene assigned.
- pmet_HMR_7161 [cytosol] + 1.26839e-06 prot_O95602 [peroxisome] → PPi [cytosol] + RNA [cytosol]. (No7), no gene assigned.
- pmet_HMR_7161 [cytosol] + 0.0841751 prot_Q5VYS8 [peroxisome] → PPi [cytosol] + RNA [cytosol]. (No8), no gene assigned.
- pmet_HMR_7161 [cytosol] + 0.00154321 prot_P51003 [peroxisome] → PPi [cytosol] + RNA [cytosol]. (No9), no gene assigned.
- pmet_HMR_7161 [cytosol] + 4.62963e-07 prot_P19388 [peroxisome] → PPi [cytosol] + RNA [cytosol]. (No10), no gene assigned.
- pmet_HMR_7161 [cytosol] + 1.26839e-06 prot_O00411 [peroxisome] → PPi [cytosol] + RNA [cytosol]. (No11), no gene assigned.
- pmet_HMR_7161 [cytosol] + 4.62963e-07 prot_P61218 [peroxisome] → PPi [cytosol] + RNA [cytosol]. (No12), no gene assigned.
- pmet_HMR_7161 [cytosol] + 4.62963e-07 prot_P19387 [peroxisome] → PPi [cytosol] + RNA [cytosol]. (No13), no gene assigned.
- pmet_HMR_7161 [cytosol] + 4.62963e-07 prot_P36954 [peroxisome] → PPi [cytosol] + RNA [cytosol]. (No14), no gene assigned.
- pmet_HMR_7161 [cytosol] + 0.00154321 prot_Q9NVV4 [peroxisome] → PPi [cytosol] + RNA [cytosol]. (No15), no gene assigned.
- pmet_HMR_7161 [cytosol] + 4.62963e-07 prot_O15318 [peroxisome] → PPi [cytosol] + RNA [cytosol]. (No16), no gene assigned.
- pmet_HMR_7161 [cytosol] + 0.00154321 prot_Q9BWT3 [peroxisome] → PPi [cytosol] + RNA [cytosol]. (No17), no gene assigned.
- pmet_HMR_7161 [cytosol] + 4.62963e-07 prot_Q9BT43 [peroxisome] → PPi [cytosol] + RNA [cytosol]. (No18), no gene assigned.
- pmet_HMR_7161 [cytosol] + 1.26839e-06 prot_Q9H9Y6 [peroxisome] → PPi [cytosol] + RNA [cytosol]. (No19), no gene assigned.
- pmet_HMR_7161 [cytosol] + 4.62963e-07 prot_Q9H1D9 [peroxisome] → PPi [cytosol] + RNA [cytosol]. (No20), no gene assigned.
- pmet_HMR_7161 [cytosol] + 0.0841751 prot_Q5TAX3 [peroxisome] → PPi [cytosol] + RNA [cytosol]. (No21), no gene assigned.
- pmet_HMR_7161 [cytosol] + 4.62963e-07 prot_Q9GZS1 [peroxisome] → PPi [cytosol] + RNA [cytosol]. (No22), no gene assigned.
- pmet_HMR_7161 [cytosol] + 4.62963e-07 prot_O15514 [peroxisome] → PPi [cytosol] + RNA [cytosol]. (No23), no gene assigned.
- pmet_HMR_7161 [cytosol] + 4.62963e-07 prot_P53803 [peroxisome] → PPi [cytosol] + RNA [cytosol]. (No24), no gene assigned.
- pmet_HMR_7161 [cytosol] + 1.26839e-06 prot_O14802 [peroxisome] → PPi [cytosol] + RNA [cytosol]. (No25), no gene assigned.
- pmet_HMR_7161 [cytosol] + 0.0841751 prot_Q9H6E5 [peroxisome] → PPi [cytosol] + RNA [cytosol]. (No26), no gene assigned.
- pmet_HMR_7161 [cytosol] + 4.62963e-07 prot_Q9Y2Y1 [peroxisome] → PPi [cytosol] + RNA [cytosol]. (No27), no gene assigned.
- pmet_HMR_7161 [cytosol] + 4.62963e-07 prot_P52434 [peroxisome] → PPi [cytosol] + RNA [cytosol]. (No28), no gene assigned.
- pmet_HMR_7161 [cytosol] + 0.00154321 prot_Q6PIY7 [peroxisome] → PPi [cytosol] + RNA [cytosol]. (No29), no gene assigned.
- pmet_HMR_7161 [cytosol] + 4.62963e-07 prot_P62487 [peroxisome] → PPi [cytosol] + RNA [cytosol]. (No30), no gene assigned.
- pmet_HMR_7161 [cytosol] + 4.62963e-07 prot_P05423 [peroxisome] → PPi [cytosol] + RNA [cytosol]. (No31), no gene assigned.
- pmet_HMR_7161 [cytosol] + 4.62963e-07 prot_O15160 [peroxisome] → PPi [cytosol] + RNA [cytosol]. (No32), no gene assigned.
- pmet_HMR_7161 [cytosol] + 4.62963e-07 prot_Q06141 [peroxisome] → PPi [cytosol] + RNA [cytosol]. (No33), no gene assigned.
- pmet_HMR_7161 [cytosol] + 4.62963e-07 prot_P62875 [peroxisome] → PPi [cytosol] + RNA [cytosol]. (No34), no gene assigned.
- pmet_HMR_7161 [cytosol] + 4.62963e-07 prot_P15559 [peroxisome] → PPi [cytosol] + RNA [cytosol]. (No35), no gene assigned.
- pmet_HMR_7161 [cytosol] + 2.83447e-06 prot_P24928 [peroxisome] → PPi [cytosol] + RNA [cytosol]. (No36), no gene assigned.
- pmet_HMR_7161 [cytosol] + 4.62963e-07 prot_Q9BUI4 [peroxisome] → PPi [cytosol] + RNA [cytosol]. (No37), no gene assigned.
- pmet_HMR_7161 [cytosol] + 4.62963e-07 prot_Q9Y2S0 [peroxisome] → PPi [cytosol] + RNA [cytosol]. (No38), no gene assigned.
- pmet_HMR_7161 [cytosol] + 0.00154321 prot_Q9NRJ5 [peroxisome] → PPi [cytosol] + RNA [cytosol]. (No39), no gene assigned.
- pmet_HMR_7163 [cytosol] + 3.75375e-07 prot_O60671 [peroxisome] → 0.3 dAMP [cytosol] + 0.2 dCMP [cytosol] + 0.2 dGMP [cytosol] + 0.3 dTMP [cytosol]. (No1), no gene assigned.
- pmet_HMR_7163 [cytosol] + 3.75375e-07 prot_Q99638 [peroxisome] → 0.3 dAMP [cytosol] + 0.2 dCMP [cytosol] + 0.2 dGMP [cytosol] + 0.3 dTMP [cytosol]. (No2), no gene assigned.
- pmet_HMR_7163 [cytosol] + 3.75375e-07 prot_Q9BQ50 [peroxisome] → 0.3 dAMP [cytosol] + 0.2 dCMP [cytosol] + 0.2 dGMP [cytosol] + 0.3 dTMP [cytosol]. (No3), no gene assigned.
- pmet_HMR_7163 [cytosol] + 3.75375e-07 prot_Q9NSU2 [peroxisome] → 0.3 dAMP [cytosol] + 0.2 dCMP [cytosol] + 0.2 dGMP [cytosol] + 0.3 dTMP [cytosol]. (No4), no gene assigned.
- 3.75375e-07 prot_O60671 [peroxisome] + pmet_HMR_7164 [cytosol] → 0.18 AMP [cytosol] + 0.3 CMP [cytosol] + 0.34 GMP [cytosol] + 0.18 UMP [cytosol]. (No1), no gene assigned.
- 3.75375e-07 prot_Q99638 [peroxisome] + pmet_HMR_7164 [cytosol] → 0.18 AMP [cytosol] + 0.3 CMP [cytosol] + 0.34 GMP [cytosol] + 0.18 UMP [cytosol]. (No2), no gene assigned.
- 3.75375e-07 prot_Q9BQ50 [peroxisome] + pmet_HMR_7164 [cytosol] → 0.18 AMP [cytosol] + 0.3 CMP [cytosol] + 0.34 GMP [cytosol] + 0.18 UMP [cytosol]. (No3), no gene assigned.
- 3.75375e-07 prot_Q9NSU2 [peroxisome] + pmet_HMR_7164 [cytosol] → 0.18 AMP [cytosol] + 0.3 CMP [cytosol] + 0.34 GMP [cytosol] + 0.18 UMP [cytosol]. (No4), no gene assigned.
- AMP [lysosome] + H2O [lysosome] + 9.61169e-07 prot_P21589 [peroxisome] → adenosine [lysosome] + Pi [lysosome]. (No1), no gene assigned.
- H2O [lysosome] + UMP [lysosome] + 9.61169e-07 prot_P21589 [peroxisome] → Pi [lysosome] + uridine [lysosome]. (No1), no gene assigned.
- CMP [lysosome] + H2O [lysosome] + 9.61169e-07 prot_P21589 [peroxisome] → cytidine [lysosome] + Pi [lysosome]. (No1), no gene assigned.
- dTMP [lysosome] + H2O [lysosome] + 2.86074e-07 prot_Q8TCD5 [peroxisome] → Pi [lysosome] + thymidine [lysosome]. (No1), no gene assigned.
- GMP [lysosome] + H2O [lysosome] + 9.61169e-07 prot_P21589 [peroxisome] → guanosine [lysosome] + Pi [lysosome]. (No1), no gene assigned.
- ADP [cytosol] + GDP [cytosol] + 2.51915e-07 prot_Q9Y6K8 [peroxisome] → AMP [cytosol] + GTP [cytosol]. (No1), no gene assigned.
- ADP [mitochondria] + GDP [mitochondria] + 2.51915e-07 prot_P27144 [peroxisome] → AMP [mitochondria] + GTP [mitochondria]. (No1), no gene assigned.
- 2 UDP [cytosol] + 2.51915e-07 prot_P30085 [peroxisome] → UMP [cytosol] + UTP [cytosol]. (No1), no gene assigned.
- 2 UDP [nucleus] + 2.51915e-07 prot_P30085 [peroxisome] → UMP [nucleus] + UTP [nucleus]. (No1), no gene assigned.
- GDP [cytosol] + UDP [cytosol] + 2.51915e-07 prot_P30085 [peroxisome] → GTP [cytosol] + UMP [cytosol]. (No1), no gene assigned.
- GDP [nucleus] + UDP [nucleus] + 2.51915e-07 prot_P30085 [peroxisome] → GTP [nucleus] + UMP [nucleus]. (No1), no gene assigned.
- ADP [mitochondria] + UDP [mitochondria] + 2.51915e-07 prot_Q5EBM0 [peroxisome] → ATP [mitochondria] + UMP [mitochondria]. (No1), no gene assigned.
- H2O [mitochondria] + UMP [mitochondria] + 2.86074e-07 prot_Q9NPB1 [peroxisome] → Pi [mitochondria] + uridine [mitochondria]. (No1), no gene assigned.
- ATP [mitochondria] + UMP [mitochondria] + 2.51915e-07 prot_Q5EBM0 [peroxisome] → ADP [mitochondria] + UDP [mitochondria]. (reversible) (No1), no gene assigned.
- ADP [nucleus] + UDP [nucleus] + 2.51915e-07 prot_P30085 [peroxisome] → ATP [nucleus] + UMP [nucleus]. (No1), no gene assigned.
- 2.51915e-07 prot_Q13232 [peroxisome] + pmet_HMR_7878 [cytosol] → ATP [cytosol] + dIDP [cytosol]. (No1), no gene assigned.
- 2.51915e-07 prot_O00746 [peroxisome] + pmet_HMR_7878 [cytosol] → ATP [cytosol] + dIDP [cytosol]. (No2), no gene assigned.
- 2.51915e-07 prot_P56597 [peroxisome] + pmet_HMR_7878 [cytosol] → ATP [cytosol] + dIDP [cytosol]. (No3), no gene assigned.
- 2.51915e-07 prot_Q9Y5B8 [peroxisome] + pmet_HMR_7878 [cytosol] → ATP [cytosol] + dIDP [cytosol]. (No4), no gene assigned.
- 2.51915e-07 prot_O75414 [peroxisome] + pmet_HMR_7878 [cytosol] → ATP [cytosol] + dIDP [cytosol]. (No5), no gene assigned.
- 2.51915e-07 prot_P15531 [peroxisome] + pmet_HMR_7878 [cytosol] → ATP [cytosol] + dIDP [cytosol]. (No6), no gene assigned.
- 0.00146199 prot_P22392 [peroxisome] + pmet_HMR_7878 [cytosol] → ATP [cytosol] + dIDP [cytosol]. (No7), no gene assigned.
- ADP [nucleus] + GTP [nucleus] + 2.51915e-07 prot_P15531 [peroxisome] → ATP [nucleus] + GDP [nucleus]. (No1), no gene assigned.
- 4.14594e-05 prot_P27815 [peroxisome] + pmet_HMR_8083 [nucleus] → GMP [nucleus]. (No1), no gene assigned.
- 4.14594e-05 prot_O60658 [peroxisome] + pmet_HMR_8083 [nucleus] → GMP [nucleus]. (No2), no gene assigned.
- 6.31313e-08 prot_P51160 [peroxisome] + pmet_HMR_8083 [nucleus] → GMP [nucleus]. (No3), no gene assigned.
- 4.14594e-05 prot_Q08493 [peroxisome] + pmet_HMR_8083 [nucleus] → GMP [nucleus]. (No4), no gene assigned.
- 6.31313e-08 prot_Q9Y233 [peroxisome] + pmet_HMR_8083 [nucleus] → GMP [nucleus]. (No5), no gene assigned.
- 4.14594e-05 prot_O95263 [peroxisome] + pmet_HMR_8083 [nucleus] → GMP [nucleus]. (No6), no gene assigned.
- 4.14594e-05 prot_Q08499 [peroxisome] + pmet_HMR_8083 [nucleus] → GMP [nucleus]. (No7), no gene assigned.
- 6.61376e-05 prot_P54750 [peroxisome] + pmet_HMR_8083 [nucleus] → GMP [nucleus]. (No8), no gene assigned.
- 6.61376e-05 prot_Q01064 [peroxisome] + pmet_HMR_8083 [nucleus] → GMP [nucleus]. (No9), no gene assigned.
- 4.14594e-05 prot_Q9HCR9 [peroxisome] + pmet_HMR_8083 [nucleus] → GMP [nucleus]. (No10), no gene assigned.
- 6.31313e-08 prot_P16499 [peroxisome] + pmet_HMR_8083 [nucleus] → GMP [nucleus]. (No11), no gene assigned.
- 6.31313e-08 prot_P35913 [peroxisome] + pmet_HMR_8083 [nucleus] → GMP [nucleus]. (No12), no gene assigned.
- 6.31313e-08 prot_O95998 [peroxisome] + pmet_HMR_8083 [nucleus] → GMP [nucleus]. (No13), no gene assigned.
- 6.31313e-08 prot_O76074 [peroxisome] + pmet_HMR_8083 [nucleus] → GMP [nucleus]. (No14), no gene assigned.
- 6.31313e-08 prot_Q13956 [peroxisome] + pmet_HMR_8083 [nucleus] → GMP [nucleus]. (No15), no gene assigned.
- 6.61376e-05 prot_Q13370 [peroxisome] + pmet_HMR_8083 [nucleus] → GMP [nucleus]. (No16), no gene assigned.
- 6.61376e-05 prot_Q14123 [peroxisome] + pmet_HMR_8083 [nucleus] → GMP [nucleus]. (No17), no gene assigned.
- 6.31313e-08 prot_O43924 [peroxisome] + pmet_HMR_8083 [nucleus] → GMP [nucleus]. (No18), no gene assigned.
- 6.31313e-08 prot_O76083 [peroxisome] + pmet_HMR_8083 [nucleus] → GMP [nucleus]. (No19), no gene assigned.
- 4.14594e-05 prot_Q9NP56 [peroxisome] + pmet_HMR_8083 [nucleus] → GMP [nucleus]. (No20), no gene assigned.
- 6.61376e-05 prot_Q14432 [peroxisome] + pmet_HMR_8083 [nucleus] → GMP [nucleus]. (No21), no gene assigned.
- 4.14594e-05 prot_Q07343 [peroxisome] + pmet_HMR_8083 [nucleus] → GMP [nucleus]. (No22), no gene assigned.
- 6.31313e-08 prot_P18545 [peroxisome] + pmet_HMR_8083 [nucleus] → GMP [nucleus]. (No23), no gene assigned.
- 6.61376e-05 prot_O00408 [peroxisome] + pmet_HMR_8083 [nucleus] → GMP [nucleus]. (No24), no gene assigned.
- 4.14594e-05 prot_Q13946 [peroxisome] + pmet_HMR_8083 [nucleus] → GMP [nucleus]. (No25), no gene assigned.
- 4.14594e-05 prot_P27815 [peroxisome] + pmet_HMR_8085 [Golgi apparatus] → GMP [Golgi apparatus]. (No1), no gene assigned.
- 4.14594e-05 prot_O60658 [peroxisome] + pmet_HMR_8085 [Golgi apparatus] → GMP [Golgi apparatus]. (No2), no gene assigned.
- 6.31313e-08 prot_P51160 [peroxisome] + pmet_HMR_8085 [Golgi apparatus] → GMP [Golgi apparatus]. (No3), no gene assigned.
- 4.14594e-05 prot_Q08493 [peroxisome] + pmet_HMR_8085 [Golgi apparatus] → GMP [Golgi apparatus]. (No4), no gene assigned.
- 6.31313e-08 prot_Q9Y233 [peroxisome] + pmet_HMR_8085 [Golgi apparatus] → GMP [Golgi apparatus]. (No5), no gene assigned.
- 4.14594e-05 prot_O95263 [peroxisome] + pmet_HMR_8085 [Golgi apparatus] → GMP [Golgi apparatus]. (No6), no gene assigned.
- 4.14594e-05 prot_Q08499 [peroxisome] + pmet_HMR_8085 [Golgi apparatus] → GMP [Golgi apparatus]. (No7), no gene assigned.
- 6.61376e-05 prot_P54750 [peroxisome] + pmet_HMR_8085 [Golgi apparatus] → GMP [Golgi apparatus]. (No8), no gene assigned.
- 6.61376e-05 prot_Q01064 [peroxisome] + pmet_HMR_8085 [Golgi apparatus] → GMP [Golgi apparatus]. (No9), no gene assigned.
- 4.14594e-05 prot_Q9HCR9 [peroxisome] + pmet_HMR_8085 [Golgi apparatus] → GMP [Golgi apparatus]. (No10), no gene assigned.
- 6.31313e-08 prot_P16499 [peroxisome] + pmet_HMR_8085 [Golgi apparatus] → GMP [Golgi apparatus]. (No11), no gene assigned.
- 6.31313e-08 prot_P35913 [peroxisome] + pmet_HMR_8085 [Golgi apparatus] → GMP [Golgi apparatus]. (No12), no gene assigned.
- 6.31313e-08 prot_O95998 [peroxisome] + pmet_HMR_8085 [Golgi apparatus] → GMP [Golgi apparatus]. (No13), no gene assigned.
- 6.31313e-08 prot_O76074 [peroxisome] + pmet_HMR_8085 [Golgi apparatus] → GMP [Golgi apparatus]. (No14), no gene assigned.
- 6.31313e-08 prot_Q13956 [peroxisome] + pmet_HMR_8085 [Golgi apparatus] → GMP [Golgi apparatus]. (No15), no gene assigned.
- 6.61376e-05 prot_Q13370 [peroxisome] + pmet_HMR_8085 [Golgi apparatus] → GMP [Golgi apparatus]. (No16), no gene assigned.
- 6.61376e-05 prot_Q14123 [peroxisome] + pmet_HMR_8085 [Golgi apparatus] → GMP [Golgi apparatus]. (No17), no gene assigned.
- 6.31313e-08 prot_O43924 [peroxisome] + pmet_HMR_8085 [Golgi apparatus] → GMP [Golgi apparatus]. (No18), no gene assigned.
- 6.31313e-08 prot_O76083 [peroxisome] + pmet_HMR_8085 [Golgi apparatus] → GMP [Golgi apparatus]. (No19), no gene assigned.
- 4.14594e-05 prot_Q9NP56 [peroxisome] + pmet_HMR_8085 [Golgi apparatus] → GMP [Golgi apparatus]. (No20), no gene assigned.
- 6.61376e-05 prot_Q14432 [peroxisome] + pmet_HMR_8085 [Golgi apparatus] → GMP [Golgi apparatus]. (No21), no gene assigned.
- 4.14594e-05 prot_Q07343 [peroxisome] + pmet_HMR_8085 [Golgi apparatus] → GMP [Golgi apparatus]. (No22), no gene assigned.
- 6.31313e-08 prot_P18545 [peroxisome] + pmet_HMR_8085 [Golgi apparatus] → GMP [Golgi apparatus]. (No23), no gene assigned.
- 6.61376e-05 prot_O00408 [peroxisome] + pmet_HMR_8085 [Golgi apparatus] → GMP [Golgi apparatus]. (No24), no gene assigned.
- 4.14594e-05 prot_Q13946 [peroxisome] + pmet_HMR_8085 [Golgi apparatus] → GMP [Golgi apparatus]. (No25), no gene assigned.
- 4.14594e-05 prot_P27815 [peroxisome] + pmet_HMR_8087 [Golgi apparatus] → AMP [Golgi apparatus]. (No1), no gene assigned.
- 4.14594e-05 prot_O60658 [peroxisome] + pmet_HMR_8087 [Golgi apparatus] → AMP [Golgi apparatus]. (No2), no gene assigned.
- 6.31313e-08 prot_P51160 [peroxisome] + pmet_HMR_8087 [Golgi apparatus] → AMP [Golgi apparatus]. (No3), no gene assigned.
- 4.14594e-05 prot_Q08493 [peroxisome] + pmet_HMR_8087 [Golgi apparatus] → AMP [Golgi apparatus]. (No4), no gene assigned.
- 6.31313e-08 prot_Q9Y233 [peroxisome] + pmet_HMR_8087 [Golgi apparatus] → AMP [Golgi apparatus]. (No5), no gene assigned.
- 4.14594e-05 prot_O95263 [peroxisome] + pmet_HMR_8087 [Golgi apparatus] → AMP [Golgi apparatus]. (No6), no gene assigned.
- 4.14594e-05 prot_Q08499 [peroxisome] + pmet_HMR_8087 [Golgi apparatus] → AMP [Golgi apparatus]. (No7), no gene assigned.
- 6.61376e-05 prot_P54750 [peroxisome] + pmet_HMR_8087 [Golgi apparatus] → AMP [Golgi apparatus]. (No8), no gene assigned.
- 6.61376e-05 prot_Q01064 [peroxisome] + pmet_HMR_8087 [Golgi apparatus] → AMP [Golgi apparatus]. (No9), no gene assigned.
- 4.14594e-05 prot_Q9HCR9 [peroxisome] + pmet_HMR_8087 [Golgi apparatus] → AMP [Golgi apparatus]. (No10), no gene assigned.
- 6.31313e-08 prot_P16499 [peroxisome] + pmet_HMR_8087 [Golgi apparatus] → AMP [Golgi apparatus]. (No11), no gene assigned.
- 6.31313e-08 prot_P35913 [peroxisome] + pmet_HMR_8087 [Golgi apparatus] → AMP [Golgi apparatus]. (No12), no gene assigned.
- 6.31313e-08 prot_O95998 [peroxisome] + pmet_HMR_8087 [Golgi apparatus] → AMP [Golgi apparatus]. (No13), no gene assigned.
- 6.31313e-08 prot_O76074 [peroxisome] + pmet_HMR_8087 [Golgi apparatus] → AMP [Golgi apparatus]. (No14), no gene assigned.
- 6.31313e-08 prot_Q13956 [peroxisome] + pmet_HMR_8087 [Golgi apparatus] → AMP [Golgi apparatus]. (No15), no gene assigned.
- 6.61376e-05 prot_Q13370 [peroxisome] + pmet_HMR_8087 [Golgi apparatus] → AMP [Golgi apparatus]. (No16), no gene assigned.
- 6.61376e-05 prot_Q14123 [peroxisome] + pmet_HMR_8087 [Golgi apparatus] → AMP [Golgi apparatus]. (No17), no gene assigned.
- 6.31313e-08 prot_O43924 [peroxisome] + pmet_HMR_8087 [Golgi apparatus] → AMP [Golgi apparatus]. (No18), no gene assigned.
- 6.31313e-08 prot_O76083 [peroxisome] + pmet_HMR_8087 [Golgi apparatus] → AMP [Golgi apparatus]. (No19), no gene assigned.
- 4.14594e-05 prot_Q9NP56 [peroxisome] + pmet_HMR_8087 [Golgi apparatus] → AMP [Golgi apparatus]. (No20), no gene assigned.
- 6.61376e-05 prot_Q14432 [peroxisome] + pmet_HMR_8087 [Golgi apparatus] → AMP [Golgi apparatus]. (No21), no gene assigned.
- 4.14594e-05 prot_Q07343 [peroxisome] + pmet_HMR_8087 [Golgi apparatus] → AMP [Golgi apparatus]. (No22), no gene assigned.
- 6.31313e-08 prot_P18545 [peroxisome] + pmet_HMR_8087 [Golgi apparatus] → AMP [Golgi apparatus]. (No23), no gene assigned.
- 6.61376e-05 prot_O00408 [peroxisome] + pmet_HMR_8087 [Golgi apparatus] → AMP [Golgi apparatus]. (No24), no gene assigned.
- 4.14594e-05 prot_Q13946 [peroxisome] + pmet_HMR_8087 [Golgi apparatus] → AMP [Golgi apparatus]. (No25), no gene assigned.
- 2.83447e-06 prot_Q9UKK9 [peroxisome] + pmet_HMR_8443 [cytosol] → AMP [cytosol] + glucose-1-phosphate [cytosol]. (No1), no gene assigned.
- 4.62963e-06 prot_Q9BW91 [peroxisome] + pmet_HMR_8443 [cytosol] → AMP [cytosol] + glucose-1-phosphate [cytosol]. (No2), no gene assigned.
- 4.62963e-06 prot_Q3LIE5 [peroxisome] + pmet_HMR_8443 [cytosol] → AMP [cytosol] + glucose-1-phosphate [cytosol]. (No3), no gene assigned.
- 2.83447e-06 prot_Q9UKK9 [peroxisome] + pmet_HMR_8444 [cytosol] → AMP [cytosol] + mannose-1-phosphate [cytosol]. (No1), no gene assigned.
- 4.62963e-06 prot_Q9BW91 [peroxisome] + pmet_HMR_8444 [cytosol] → AMP [cytosol] + mannose-1-phosphate [cytosol]. (No2), no gene assigned.
- 4.62963e-06 prot_Q3LIE5 [peroxisome] + pmet_HMR_8444 [cytosol] → AMP [cytosol] + mannose-1-phosphate [cytosol]. (No3), no gene assigned.
- cytidine [nucleus] + H2O [nucleus] + 2.89352e-07 prot_Q9GZX7 [peroxisome] → NH3 [nucleus] + uridine [nucleus]. (No1), no gene assigned.
- deoxyadenosine [extracellular] + H2O [extracellular] + 1.54321e-06 prot_P00813 [peroxisome] → deoxyinosine [extracellular] + NH3 [extracellular]. (No1), no gene assigned.
- 1.15741e-06 prot_Q9Y5L3 [peroxisome] + pmet_HMR_8474 [extracellular] → AMP [extracellular] + 2 Pi [extracellular]. (No1), no gene assigned.
- 4.62963e-06 prot_P49961 [peroxisome] + pmet_HMR_8474 [extracellular] → AMP [extracellular] + 2 Pi [extracellular]. (No2), no gene assigned.
- 4.62963e-06 prot_O75355 [peroxisome] + pmet_HMR_8474 [extracellular] → AMP [extracellular] + 2 Pi [extracellular]. (No3), no gene assigned.
- 0.000347222 prot_Q8WVQ1 [peroxisome] + pmet_HMR_8474 [extracellular] → AMP [extracellular] + 2 Pi [extracellular]. (No4), no gene assigned.
- 7.25268e-08 prot_O75356 [peroxisome] + pmet_HMR_8474 [extracellular] → AMP [extracellular] + 2 Pi [extracellular]. (No5), no gene assigned.
- 4.62963e-06 prot_Q5MY95 [peroxisome] + pmet_HMR_8474 [extracellular] → AMP [extracellular] + 2 Pi [extracellular]. (No6), no gene assigned.
- 0.000347222 prot_Q9Y227 [peroxisome] + pmet_HMR_8474 [extracellular] → AMP [extracellular] + 2 Pi [extracellular]. (No7), no gene assigned.
- 0.000347222 prot_O75354 [peroxisome] + pmet_HMR_8474 [extracellular] → AMP [extracellular] + 2 Pi [extracellular]. (No8), no gene assigned.
- 5.96474e-06 prot_Q9NNW7 [peroxisome] + pmet_HMR_8482 [mitochondria] → NADP+ [mitochondria] + thioredoxin [mitochondria]. (No1), no gene assigned.
- 5.96474e-06 prot_Q86VQ6 [peroxisome] + pmet_HMR_8482 [mitochondria] → NADP+ [mitochondria] + thioredoxin [mitochondria]. (No2), no gene assigned.
- 5.96474e-06 prot_Q16881 [peroxisome] + pmet_HMR_8482 [mitochondria] → NADP+ [mitochondria] + thioredoxin [mitochondria]. (No3), no gene assigned.
- 0.000347222 prot_Q8WVQ1 [peroxisome] + pmet_HMR_8485 [Golgi apparatus] → Pi [Golgi apparatus] + UMP [Golgi apparatus]. (No1), no gene assigned.
- 0.000347222 prot_Q9Y227 [peroxisome] + pmet_HMR_8485 [Golgi apparatus] → Pi [Golgi apparatus] + UMP [Golgi apparatus]. (No2), no gene assigned.
- 0.000347222 prot_O75354 [peroxisome] + pmet_HMR_8485 [Golgi apparatus] → Pi [Golgi apparatus] + UMP [Golgi apparatus]. (No3), no gene assigned.
- 9.61169e-07 prot_P21589 [peroxisome] + pmet_HMR_8487 [extracellular] → Pi [extracellular] + uridine [extracellular]. (No1), no gene assigned.
- 0.00115741 prot_Q9H0P0 [peroxisome] + pmet_HMR_8487 [extracellular] → Pi [extracellular] + uridine [extracellular]. (No2), no gene assigned.
- H2O [cytosol] + XTP [cytosol] + 2.68709e-06 prot_Q9BY32 [peroxisome] → PPi [cytosol] + xanthosine-5-phosphate [cytosol]. (No1), no gene assigned.
- dCMP [lysosome] + H2O [lysosome] + 1.15741e-06 prot_P11117 [peroxisome] → deoxycytidine [lysosome] + Pi [lysosome]. (No1), no gene assigned.